One subsystem of C_reinhardtii_iCre1355_auto (ankueken/network_reduction_by_balanced_complexes), a genome-scale metabolic model of an organism or community that the file does not name: 7 reactions.
The model file names no subsystems; reactions are grouped by the subsystem or pathway that their identifiers have in BiGG, VMH, KEGG or MetaCyc, so a group may be only a fragment of its pathway.

reaction | equation | compartment | EC | gene rule | PMID
ATP synthase | ADP C10H12N5O10P2 [chloroplast] + 4 H+ [thylakoid lumen] + Phosphate [chloroplast] → ATP C10H12N5O13P3 [chloroplast] + 3 H+ [chloroplast] + H2O [chloroplast] | several | 3.6.3.14 | - | -
Succinate dehydrogenase (chloroplast) | Flavin adenine dinucleotide oxidized + Succinate → Flavin adenine dinucleotide reduced + Fumarate | chloroplast | 1.3.5.1 | - | -
Cytochrome b6/f complex | 2 H+ [chloroplast] + 2 pccu2p [thylakoid lumen] + Plastoquinol [thylakoid lumen] → 4 H+ [thylakoid lumen] + 2 pccu1p [thylakoid lumen] + Plastoquinone [thylakoid lumen] | several | - | - | -
Photosystem I (red light-activated) | Oxidized ferredoxin + 2 H+ + 2 pccu1p + 2 Photon (662 to 691 nm, red) → Reduced ferredoxin + 2 pccu2p | thylakoid lumen | - | - | -
Cyclic Electron Flow | Reduced ferredoxin [thylakoid lumen] + 2 H+ [chloroplast] + 2 pccu2p [thylakoid lumen] → Oxidized ferredoxin [thylakoid lumen] + 4 H+ [thylakoid lumen] + 2 pccu1p [thylakoid lumen] | several | - | - | -
Ferredoxin---NADP+ reductase | Reduced ferredoxin [thylakoid lumen] + Nicotinamide adenine dinucleotide phosphate [chloroplast] → Oxidized ferredoxin [thylakoid lumen] + H+ [chloroplast] + Nicotinamide adenine dinucleotide phosphate - reduced [chloroplast] | several | - | - | -
Photosystem II (red light-activated) | 2 H2O + 4 Photon (659 to 684 nm, red) + 2 Plastoquinone → O2 (Dummy metabolite to resolve Type IV path) + 2 Plastoquinol | thylakoid lumen | - | - | -

Subsystem: Photosynthesis